Galactose metabolism in Aliivibrio fischeri ES114
Subsystem of AGORA2 Aliivibrio fischeri ES114, a genome-scale metabolic model of Aliivibrio fischeri ES114, version 2.01. It holds 7 reactions and 7 genes.

1. b-galactosidase, EC 3.2.1.23
   H2O + Lactose => D-Galactose + D-glucose  (cytosol)

2. Galactokinase, EC 2.7.1.6
   ATP + D-Galactose => ADP + D-galactopyranose 1-phosphate + H+  (cytosol)
   Genes: Aliivibrio_fischeri_ES114__.RAST.CDS.2978

3. Galactose-1-Phosphate Uridylyltransferase, EC 2.7.7.10, 2.7.7.64
   D-galactopyranose 1-phosphate + H+ + UTP <=> Diphosphate + UDP-D-galactose(2-)  (cytosol)
   Genes: Aliivibrio_fischeri_ES114__.RAST.CDS.2977

4. UDPglucose 4-Epimerase, EC 5.1.3.2
   UDPglucose <=> UDP-D-galactose(2-)  (cytosol)
   Genes: Aliivibrio_fischeri_ES114__.RAST.CDS.2976 or Aliivibrio_fischeri_ES114__.RAST.CDS.194 or Aliivibrio_fischeri_ES114__.RAST.CDS.200

5. UDPglucose-Hexose-1-Phosphate Uridylyltransferase, EC 2.7.7.12
   D-galactopyranose 1-phosphate + UDPglucose <=> D-Glucose 1-phosphate + UDP-D-galactose(2-)  (cytosol)

6. UTP-Glucose-1-Phosphate Uridylyltransferase, EC 2.7.7.9
   D-Glucose 1-phosphate + H+ + UTP <=> Diphosphate + UDPglucose  (cytosol)
   Genes: Aliivibrio_fischeri_ES114__.RAST.CDS.336

7. Tagatose-bisphosphate aldolase, EC 4.1.2.40
   D-Tagatose 1,6-biphosphate <=> Dihydroxyacetone phosphate + Glyceraldehyde 3-phosphate  (cytosol)
   Genes: Aliivibrio_fischeri_ES114__.RAST.CDS.3633